# Monobactam biosynthesis - Salmonella enterica subsp. enterica serovar Typhimurium 138736
KEGG pathway seni00261
Organism: Salmonella enterica subsp. enterica serovar Typhimurium 138736 (Prokaryotes > Bacteria > Enterobacteria > Salmonella)
Genes are placed on KEGG's reference pathway by orthology. The organism may not use every step.
Class: Metabolism > Biosynthesis of other secondary metabolites

Monobactams are beta-lactam antibiotics containing a monocyclic beta-lactam nucleus, which is structurally different from penicillin and cephalosporin core structures with another fused ring. This diagram shows biosynthesis of nocardicin A, a naturally occurring monobactam, via the pentapeptide formed by condensation of L-4-hydroxyphenylglycine (L-pHPG), L-arginine and L-serine. Other naturally occurring monobactams are also shown but the biosynthetic pathway is not yet fully characterized. Sulfazecin and other 3-aminomonobactamic acid derivatives are derived from serine or threonine, and tabtoxinine-beta-lactam is a phytotoxin. Aztreonam, a synthetic monobactam originally isolated as SQ 26,180 from Chromobacterium violaceum, is the first clinically used monobactam.

[Reactions]
L-Aspartate => 4-Phospho-L-aspartate. ATP + L-Aspartate <=> ADP + 4-Phospho-L-aspartate (R00480, EC 2.7.2.4). Catalysed by aspartate kinase: CY43_22040; bifunctional aspartokinase / homoserine dehydrogenase 1: thrA (CY43_00005); bifunctional aspartokinase / homoserine dehydrogenase 2: metL (CY43_21440).
Sulfate => Adenylyl sulfate. ATP + Sulfate <=> Diphosphate + Adenylyl sulfate (R00529, EC 2.7.7.4). Catalysed by sulfate adenylyltransferase subunit 1: cysN (CY43_15310); sulfate adenylyltransferase subunit 2: CY43_15315.
Pyruvate + L-Aspartate 4-semialdehyde => (2S,4S)-4-Hydroxy-2,3,4,5-tetrahydrodipicolinate. L-Aspartate 4-semialdehyde + Pyruvate <=> (2S,4S)-4-Hydroxy-2,3,4,5-tetrahydrodipicolinate + H2O (R10147, EC 4.3.3.7). Catalysed by 4-hydroxy-tetrahydrodipicolinate synthase: CY43_13300.
(2S,4S)-4-Hydroxy-2,3,4,5-tetrahydrodipicolinate => 2,3,4,5-Tetrahydrodipicolinate. 2,3,4,5-Tetrahydrodipicolinate + NAD+ + H2O <=> (2S,4S)-4-Hydroxy-2,3,4,5-tetrahydrodipicolinate + NADH + H+ (R04198, EC 1.17.1.8). Catalysed by 4-hydroxy-tetrahydrodipicolinate reductase: CY43_00315.
(2S,4S)-4-Hydroxy-2,3,4,5-tetrahydrodipicolinate => 2,3,4,5-Tetrahydrodipicolinate. 2,3,4,5-Tetrahydrodipicolinate + NADP+ + H2O <=> (2S,4S)-4-Hydroxy-2,3,4,5-tetrahydrodipicolinate + NADPH + H+ (R04199, EC 1.17.1.8). Catalysed by 4-hydroxy-tetrahydrodipicolinate reductase: CY43_00315.

[Other genes on the map]
CY43_18385: aspartate-semialdehyde dehydrogenase [K00133; EC 1.2.1.11]

[Compounds on the reference map, across all species]
S-Adenosyl-L-methionine; Pyruvate; L-Aspartate; Sulfate; L-Arginine; L-Serine; L-Tyrosine; L-Threonine; Adenylyl sulfate; L-Aspartate 4-semialdehyde; Isonocardicin A; 3-(4-Hydroxyphenyl)pyruvate; Nocardicin E; Nocardicin A; 4-Phospho-L-aspartate; (S)-4-Hydroxymandelate; 4-Hydroxyphenylglyoxylate; 2,3,4,5-Tetrahydrodipicolinate; N-Acetyl-L-2-amino-6-oxopimelate; L-4-Hydroxyphenylglycine; SQ 26180; Nocardicin C; Isonocardicin C; Nocardicin G; (2S,4S)-4-Hydroxy-2,3,4,5-tetrahydrodipicolinate; C20911; C20912; C20913; C20914; C20915; C20916; Tabtoxin; Tabtoxinine-beta-lactam; Isotabtoxin; Tabtoxinine-delta-lactam; N1-Acetyl-tabtoxinine-beta-lactam; Sulfazecin; MM 42842; 3alpha-Hydroxy-3-aminoacylmonobactamic acid

[Related pathways]
Alanine, aspartate and glutamate metabolism; Glycine, serine and threonine metabolism; Lysine biosynthesis; Phenylalanine, tyrosine and tryptophan biosynthesis
